Amino acid metabolism: Valine, Leucine and Isoleucine biosynthesis in an organism or community that the file does not name
Subsystem of GPB:bin_000082 (msysbio/microbetag), a genome-scale metabolic model of an organism or community that the file does not name. It holds 3 reactions and 2 genes.
The model file names no subsystems; reactions are grouped by the subsystem or pathway that their identifiers have in BiGG, VMH, KEGG or MetaCyc, so a group may be only a fragment of its pathway.

- 2-(alpha-Hydroxyethyl)thiamine diphosphate + Pyruvate -> (S)-2-Acetolactate + Thiamine diphosphate in the cytosol. Acetolactate synthase (step 2), encoded by GPB_bin_000082_GPB_bin_000082_contig_000001_1488.
- (S)-2-Aceto-2-hydroxybutanoate -> (R)-3-Hydroxy-3-methyl-2-oxopentanoate in the cytosol. Ketol-acid reductoisomerase, encoded by GPB_bin_000082_GPB_bin_000082_contig_000001_2463.
- (R)-3-Hydroxy-3-methyl-2-oxopentanoate + H+ + Nicotinamide adenine dinucleotide phosphate - reduced -> (R)-2,3-Dihydroxy-3-methylpentanoate + Nicotinamide adenine dinucleotide phosphate in the cytosol. Ketol-acid reductoisomerase, (R)-2,3-Dihydroxy-3-methylpentanoate forming, encoded by GPB_bin_000082_GPB_bin_000082_contig_000001_2463.